One subsystem of blankName (saracardoso/Metabolic_Models), a genome-scale metabolic model of Homo sapiens: 57 reactions and 31 genes.

1. MAR01437, EC 2.3.3.10
   acetoacetyl-CoA + acetyl-CoA + H2O → CoA + H+ + HMG-CoA  (cytosol)
   Genes: HMGCS1
   Evidence: PMID 7913309, 11087424, 11108725, 1358203, 7893153
   KEGG R01978; MetaNetX MNXR100660, MNXR107257 Closed in the default model.

2. MAR01451, EC 4.1.1.33
   (R)-5-diphosphomevalonate + ATP → ADP + CO2 + isopentenyl-pPP + Pi  (cytosol)
   Genes: MVD
   Evidence: PMID 8626466, 11108725, 12121718, 12520181, 12736493, 12913254, 14972328, 15467276, 17180682, 8626466, 9375384
   KEGG R01121; MetaNetX MNXR124221, MNXR97776

3. MAR01457, EC 2.5.1.1, 2.5.1.10, 2.5.1.29
   dimethylallyl-PP + isopentenyl-pPP → geranyl-PP + PPi  (cytosol)
   Genes: GGPS1 or FDPS
   Evidence: PMID 10026212, 9741684, 16684881, 11108725, 12121718, 17180682, 7295734, 8119922, 8188698
   KEGG R01658; MetaNetX MNXR97512

4. MAR01460, EC 2.5.1.1, 2.5.1.10, 2.5.1.29
   geranyl-PP + isopentenyl-pPP → farnesyl-PP + PPi  (cytosol)
   Genes: GGPS1 or FDPS
   Evidence: PMID 10026212, 9741684, 16684881, 11108725, 12121718, 17180682, 7295734, 8119922, 8188698
   KEGG R02003; MetaNetX MNXR99634

5. MAR01531, EC 1.14.13.15
   H+ + NADH + O2 + provitamin D3 → 27alpha-hydroxy-7-dehydrocholesterol + H2O + NAD+  (cytosol)
   Genes: CYP27A1
   Evidence: PMID 11254748, 12581873
   MetaNetX MNXR103635

6. MAR01570, EC 1.3.1.72
   H+ + NADPH + zymosterol → cholestenol + NADP+  (cytosol)
   Genes: DHCR24
   Evidence: PMID 12162789, 9291139, 9638657
   KEGG R07498; MetaNetX MNXR105284 Closed in the default model.

7. MAR01577, EC 4.1.3.4
   HMG-CoA → acetoacetate + acetyl-CoA  (mitochondria)
   Genes: HMGCL or HMGCLL1
   Evidence: PMID 8440722, 164460, 8440722
   KEGG R01360; MetaNetX MNXR100662, MNXR106950

8. MAR01576, EC 6.2.1.16
   acetoacetate + ATP + CoA → acetoacetyl-CoA + AMP + PPi  (mitochondria)
   Genes: AACS
   Evidence: PMID 4073493
   Rhea 16118, 16117; KEGG R01357; MetaNetX MNXR95136

9. MAR03105, EC 2.3.1.9
   acetoacetyl-CoA + CoA ⇌ 2 acetyl-CoA  (peroxisome)
   Genes: ACAT2
   Evidence: PMID 10064897, 10806397, 1121274, 11330060, 15733928, 1679347, 16927236, 17236799, 1735445, 1979337, 3194209, 6131897, 6378901, 7911016, 8241273
   Rhea 21039, 21036; KEGG R00238; MetaNetX MNXR95194

10. MAR04630, EC 1.1.1.34
   2 H+ + HMG-CoA + 2 NADPH → (R)-mevalonate + CoA + 2 NADP+  (peroxisome)
   Genes: HMGCR
   Evidence: PMID 10698924, 11108725, 12454262, 3745272, 3883347
   KEGG R02082; MetaNetX MNXR107304

11. Mevalonate Kinase (ATP), EC 2.7.1.36
   (R)-mevalonate + ATP → ADP + H+ + (R)-5-phosphomevalonate  (peroxisome)
   Genes: MVK
   Evidence: PMID 11111079
   Rhea 17066, 17065; MetaNetX MNXR101495

12. Phosphomevalonate Kinase, EC 2.7.4.2
   ATP + (R)-5-phosphomevalonate → ADP + (R)-5-diphosphomevalonate  (peroxisome)
   Genes: PMVK
   Evidence: PMID 11111079
   Rhea 16342, 16341; MetaNetX MNXR103043

13. Diphosphomevalonate Decarboxylase, EC 4.1.1.33
   ATP + (R)-5-diphosphomevalonate → ADP + CO2 + isopentenyl-pPP + Pi  (peroxisome)
   Genes: MVD
   Evidence: PMID 8188698
   MetaNetX MNXR97776

14. Dimethylallyltranstransferase, EC 2.5.1.1
   isopentenyl-pPP + dimethylallyl-PP → PPi + geranyl-PP  (peroxisome)
   Genes: FDPS
   Evidence: PMID 8188698
   MetaNetX MNXR97512

15. Geranyltranstransferase, EC 2.5.1.10
   isopentenyl-pPP + geranyl-PP → PPi + farnesyl-PP  (peroxisome)
   Genes: FDPS
   Evidence: PMID 8188698
   MetaNetX MNXR99634

16. Isopentenyl-Diphosphate D-Isomerase, EC 5.3.3.2
   isopentenyl-pPP ⇌ dimethylallyl-PP  (peroxisome)
   Genes: IDI1 or IDI2
   Evidence: PMID 11111079
   MetaNetX MNXR100796

17. Hydroxymethylglutaryl Coenzyme A Lyase, EC 4.1.3.4
   HMG-CoA → acetyl-CoA + acetoacetate  (peroxisome)
   Genes: HMGCL
   Evidence: PMID 11111079
   MetaNetX MNXR100662

18. Cytochrome P450 Lanosterol 14-Alpha-Demethylase (NADP), EC 1.14.14.1
   2 H+ + lanosterol + 3 NADPH + 3 O2 → 4,4-dimethyl-5alpha-cholesta-8,14,24-trien-3beta-ol + formate + 4 H2O + 3 NADP+  (cytosol)
   Genes: CYP4F8
   Evidence: PMID 10405341
   MetaNetX MNXR101115

19. Cholesterol Monooxygenase
   cholesterol + H+ + NADPH + O2 → H2O + NADP+ + 20-hydroxycholesterol  (mitochondria)
   Evidence: PMID 1525048
   MetaNetX MNXR102300 Closed in the default model.

20. Squalene Synthase, EC 2.5.1.21
   H+ + NADPH + 2 farnesyl-PP → NADP+ + 2 PPi + squalene  (endoplasmic reticulum)
   Genes: FDFT1
   Evidence: PMID 1318747
   MetaNetX MNXR104529

21. Squalene Epoxidase, Endoplasmic Reticular (NADP), EC 1.14.99.7
   H+ + NADPH + O2 + squalene → H2O + NADP+ + squalene 2,3-oxide  (endoplasmic reticulum)
   Genes: SQLE
   Evidence: PMID 1964954
   MetaNetX MNXR104447

22. Lanosterol Synthase, EC 5.4.99.7
   squalene 2,3-oxide → lanosterol  (endoplasmic reticulum)
   Genes: LSS
   Evidence: PMID 17925399, 17925400, 18830876, 18830877
   MetaNetX MNXR101117

23. Lanosterol, NADPH:Oxygen Oxidoreductase (14-Methyl Cleaving), EC 1.14.13.70
   2 H+ + 3 NADPH + 3 O2 + lanosterol → formate + 4 H2O + 3 NADP+ + 4,4-dimethyl-5alpha-cholesta-8,14,24-trien-3beta-ol  (endoplasmic reticulum)
   Genes: CYP51A1
   Evidence: PMID 11969204, 7946524
   MetaNetX MNXR101115

24. C-14 Sterol Reductase, EC 1.3.1.70
   H+ + NADPH + 4,4-dimethyl-5alpha-cholesta-8,14,24-trien-3beta-ol → NADP+ + 14-demethyllanosterol  (endoplasmic reticulum)
   Genes: TM7SF2
   Evidence: PMID 16784888
   MetaNetX MNXR96383 Closed in the default model.

25. C-4 Sterol Methyl Oxidase (4, 4-Dimethylzymosterol), EC 4.2.1.17
   3 H+ + 3 NADPH + 3 O2 + 14-demethyllanosterol → 4 H2O + 3 NADP+ + 4alpha-carboxy-4beta-methyl-5alpha-cholesta-8,24-dien-3beta-ol  (endoplasmic reticulum)
   Genes: MSMO1
   MetaNetX MNXR94990 Closed in the default model.

26. C-3 Sterol Dehydrogenase (4-Methylzymosterol)
   NADP+ + 4alpha-carboxy-4beta-methyl-5alpha-cholesta-8,24-dien-3beta-ol → CO2 + H+ + NADPH + 3-keto-4-methylzymosterol  (endoplasmic reticulum)
   Genes: NSDHL
   Evidence: PMID 10710235, 14506130
   MetaNetX MNXR95038

27. C-4 Methyl Sterol Oxidase
   NADP+ + O2 + 3-keto-4-methylzymosterol → CO2 + H+ + NADPH + Zymosterol Intermediate 2  (endoplasmic reticulum)
   Genes: NSDHL
   MetaNetX MNXR96419

28. C-3 Sterol Keto Reductase (Zymosterol), EC 4.2.1.17
   H+ + NADPH + Zymosterol Intermediate 2 → NADP+ + zymosterol  (endoplasmic reticulum)
   Genes: HSD17B4
   Evidence: PMID 12829805
   MetaNetX MNXR96413

29. 3-Beta-Hydroxysteroid-Delta (8), Delta (7)-Isomerase, EC 5.3.3.5
   zymosterol → 5alpha-cholesta-7,24-dien-3beta-ol  (endoplasmic reticulum)
   Genes: EBP
   Evidence: PMID 10391219
   MetaNetX MNXR96689

30. Lathosterol Oxidase, EC 1.3.3.2
   H+ + NADPH + O2 + 5alpha-cholesta-7,24-dien-3beta-ol → 2 H2O + NADP+ + 7-dehydrodesmosterol  (endoplasmic reticulum)
   Genes: SC5D
   Evidence: PMID 10344195
   MetaNetX MNXR101244

31. 7-Dehydrocholesterol Reductase, EC 1.3.1.21
   H+ + NADPH + 7-dehydrodesmosterol → NADP+ + desmosterol  (endoplasmic reticulum)
   Genes: DHCR7
   Evidence: PMID 9465114
   MetaNetX MNXR97383

32. 24-Dehydrocholesterol Reductase [Precursor], EC 2.3.1.42
   FADH2 + desmosterol → cholesterol + FAD  (endoplasmic reticulum)
   Genes: DHCR24
   Evidence: PMID 17984220, 19520779, 19520780
   MetaNetX MNXR97382 Closed in the default model.

33. Desmosterol Reductase
   H+ + NADPH + desmosterol → cholesterol + NADP+  (endoplasmic reticulum)
   Genes: DHCR24
   Evidence: PMID 17015489, 18216769, 6833883, 11229876

34. Delta24-Sterol Reductase, EC 1.3.1.72
   H+ + NADPH + zymosterol → NADP+ + cholestenol  (endoplasmic reticulum)
   Genes: DHCR24
   Evidence: PMID 12162789, 9291139, 9638657
   MetaNetX MNXR105284 Closed in the default model.

35. 3-Beta-Hydroxysteroid-Delta (8), Delta (7)-Isomerase, EC 5.3.3.5
   cholestenol → lathosterol  (endoplasmic reticulum)
   Genes: EBP
   Evidence: PMID 10391219
   MetaNetX MNXR96687

36. Lathosterol Oxidase, EC 1.3.3.2
   H+ + NADPH + O2 + lathosterol → 2 H2O + NADP+ + provitamin D3  (endoplasmic reticulum)
   Genes: SC5D or CYP7A1
   Evidence: PMID 10344195
   MetaNetX MNXR101245

37. 7-Dehydrocholesterol Reductase, EC 1.3.1.21
   H+ + NADPH + provitamin D3 → cholesterol + NADP+  (endoplasmic reticulum)
   Genes: DHCR7
   Evidence: PMID 15670717
   MetaNetX MNXR97384

38. Lanosterol D24-Reductase, EC 1.3.1.72
   NADP+ + lathosterol → H+ + NADPH + 5alpha-cholesta-7,24-dien-3beta-ol  (endoplasmic reticulum)
   Genes: DHCR24
   Evidence: PMID 7946524
   MetaNetX MNXR96690 Closed in the default model.

39. 5Alpha-Cholest-7-En-3Beta-Ol Delta7-Delta8-Isomerase, EC 5.3.3.5
   lathosterol ⇌ cholestenol  (endoplasmic reticulum)
   Genes: EBP
   Evidence: PMID 12133002, 4475632, 5810070

40. C-4 Methyl Sterol Oxidase
   NAD+ + O2 + 3-keto-4-methylzymosterol → CO2 + H+ + NADH + Zymosterol Intermediate 2  (endoplasmic reticulum)
   Genes: MSMO1 or NSDHL
   MetaNetX MNXR96420 Closed in the default model.

41. Hydroxysteroid (17-Beta) Dehydrogenase 7, EC 1.1.1.270
   3 H+ + NADP+ + 3-keto-4-methylzymosterol ⇌ NADPH + 4alpha-methylzymosterol  (endoplasmic reticulum)
   Genes: HSD17B7
   Evidence: PMID 10544267, 12732193, 12829805

42. Biosynthesis of Steroids Enzyme Catalyzed
   2 H2O + 4alpha-methylzymosterol → CO2 + 6 H+ + zymosterol  (endoplasmic reticulum)
   Evidence: PMID 11108725

43. C-3 Sterol Dehydrogenase (4-Methylzymosterol)
   NAD+ + 4alpha-carboxy-4beta-methyl-5alpha-cholesta-8,24-dien-3beta-ol → CO2 + H+ + NADH + 3-keto-4-methylzymosterol  (endoplasmic reticulum)
   Genes: NSDHL
   Evidence: PMID 12829805
   MetaNetX MNXR96410 Closed in the default model.

44. 4, 4-Dimethyl-5A-Cholesta-8, 24-Dien-3B-Ol:NADP+ D14-Oxidoreductase, EC 1.3.1.70
   NADP+ + 14-demethyllanosterol ⇌ H+ + NADPH + 4,4-dimethyl-5alpha-cholesta-8,14,24-trien-3beta-ol  (endoplasmic reticulum)
   Genes: TM7SF2
   Evidence: PMID 11969204, 7946524

45. Methylsterol Monooxygenase, EC 1.14.13.72
   H+ + NADPH + 2 O2 + 14-demethyllanosterol → 2 H2O + NADP+ + 4alpha-carboxy-4beta-methyl-5alpha-cholesta-8,24-dien-3beta-ol  (endoplasmic reticulum)
   Evidence: PMID 14653780, 6299366, 7430141

46. Presqualene Diphosphate:Farnesyl-Diphosphate Farnesyltransferase, EC 2.5.1.21
   H+ + NADPH + presqualene-PP ⇌ NADP+ + PPi + squalene  (endoplasmic reticulum)
   Genes: FDFT1
   Evidence: PMID 10449533, 1527001, 7864626, 8509416

47. Farnesyl-Diphosphate:Farnesyl-Diphosphate Farnesyltransferase, EC 2.5.1.21
   2 farnesyl-PP ⇌ PPi + presqualene-PP  (endoplasmic reticulum)
   Genes: FDFT1
   Evidence: PMID 11108725, 1527001, 17180682, 7864626, 8509416

48. RE3180C
   3 24,25-dihydrolanosterol + CO2 → 2 H2O + 3 4,4-Dimethylcholesta-8(9),14-Dien-3Beta-Ol + 4 One Carbon Unit  (cytosol)
   Evidence: PMID 11111101 Closed in the default model.

49. Delta14-Sterol Reductase, EC 1.3.1.70
   H+ + NADPH + 4,4-Dimethylcholesta-8(9),14-Dien-3Beta-Ol → 4,4-dimethyl-5alpha-cholesta-8-en-3-beta-ol + NADP+  (cytosol)
   Genes: TM7SF2
   Evidence: PMID 11111101 Closed in the default model.

50. RE3181C
   CO2 + 3 lanosterol → 3 4,4-dimethyl-5alpha-cholesta-8,14,24-trien-3beta-ol + 2 H2O + 4 One Carbon Unit  (cytosol)
   Evidence: PMID 11111101 Closed in the default model.

51. Hydrolysis of 1-Gamma-Linolenoyl-Cholesterol, Cholesterol-Ester (18:3, Delta 6, 9, 12), EC 3.1.1.13
   H2O + 1-Gamma-Linolenoyl-Cholesterol, Cholesterol-Ester (18:3, Delta 6, 9, 12) → cholesterol + gamma-linolenate + H+  (lysosome)
   Genes: LIPA or CEL
   Evidence: PMID 377822 Closed in the default model.

52. Hydrolysis of 1-Linoleoyl-Cholesterol, Cholesterol-Ester (18:2, Delta 9, 12), EC 3.1.1.13
   H2O + 1-Linoleoyl-Cholesterol, Cholesterol-Ester (18:2, Delta 9, 12) → cholesterol + H+ + linoleate  (lysosome)
   Genes: LIPA or CEL
   Evidence: PMID 377822 Closed in the default model.

53. Hydrolysis of 1-Vaccenoyl-Cholesterol, Cholesterol-Ester (18:1, Delta 11), EC 3.1.1.13
   H2O + 1-Vaccenoyl-Cholesterol, Cholesterol-Ester (18:1, Delta 11) → cholesterol + cis-vaccenic acid + H+  (lysosome)
   Genes: LIPA or CEL
   Evidence: PMID 377822 Closed in the default model.

54. Hydrolysis of 1-Timnodnoyl-Cholesterol, Cholesterol-Ester (20:5, Delta 5, 8, 11, 14, 17), EC 3.1.1.13
   H2O + 1-Timnodnoyl-Cholesterol, Cholesterol-Ester (20:5, Delta 5,8,11,14,17) → cholesterol + EPA + H+  (lysosome)
   Genes: LIPA or CEL
   Evidence: PMID 377822 Closed in the default model.

55. Hydrolysis of Cholesteryl Arachidonate, Cholesterol-Ester (20:4, Delta 5, 8, 11, 14), EC 3.1.1.13
   H2O + Cholesteryl Arachidonate, Cholesterol-Ester (20:4, Delta 5,8,11,14) → arachidonate + cholesterol + H+  (lysosome)
   Genes: LIPA or CEL
   Evidence: PMID 377822 Closed in the default model.

56. Hydrolysis of Cholesteryl Docosahexanoate, Cholesterol-Ester (22:6, Delta 4, 7, 10, 13, 16, 19), EC 3.1.1.13
   H2O + Cholesteryl Docosahexanoate, Cholesterol-Ester (22:6, Delta 4,7,10,13,16,19) → cholesterol + DHA + H+  (lysosome)
   Genes: LIPA or CEL
   Evidence: PMID 377822 Closed in the default model.

57. Formation of Mevalonate-Lactone
   (R)-mevalonate + H+ → H2O + Mevalonate-Lactone  (cytosol)
   Evidence: PMID 11522061 Closed in the default model.

Genes: HMGCS1, MVD, GGPS1, FDPS, CYP27A1, DHCR24, AACS, HMGCL, HMGCLL1, ACAT2, HMGCR, TM7SF2, NSDHL, HSD17B4, MSMO1, DHCR7, EBP, IDI1, IDI2, CYP4F8, LSS, SC5D, CYP7A1, MVK, PMVK, SQLE, FDFT1, CYP51A1, HSD17B7, LIPA, CEL

Subsystem: Cholesterol metabolism